Glycerolipid metabolism in an organism or community that the file does not name
Subsystem of iMLTC806cdf (csbl/Jenior_CdifficileGENRE_2021), a genome-scale metabolic model of an organism or community that the file does not name. It holds 12 reactions.

1. glycerol dehydrogenase (NAD+), EC 1.1.1.2, 1.1.1.21, 1.1.1.72
   glycerol + NAD+ ⇌ D-glyceraldehyde + NADH + H+  (cytosol)

2. glycerol dehydrogenase (NADP+), EC 1.1.1.2, 1.1.1.21, 1.1.1.72
   glycerol + NADP+ ⇌ D-glyceraldehyde + H+ + NADPH  (cytosol)

3. aldehyde dehydrogenase (NAD+), EC 1.2.1.3
   H2O + NAD+ + D-glyceraldehyde ⇌ NADH + H+ + D-glycerate  (cytosol)

4. palmitate biosynthesis, EC 3.1.2.14, 1.3.1.9, 4.2.1.61, 1.1.1.100, 2.3.1.41, 4.2.1.59, 4.2.1.58
   acetyl-CoA + 7 NADH + 14 H+ + 7 NADPH + 7 malonyl[acp] ⇌ CoA + 6 H2O + 7 CO2 + 7 NAD+ + 7 NADP+ + 7 holo[acp] + palmitate  (cytosol)

5. Acyl-CoA thioesterase, EC 3.1.2.20
   CoA + ATP + palmitate → H2O + 2 phosphate + long-chain acyl-CoA + AMP  (cytosol)

6. acyl-CoA:1-acyl-sn-glycerol-3-phosphate 2-O-acyltransferase, EC 2.3.1.51
   long-chain acyl-CoA + 1-acyl-sn-glycerol-3-phosphate → CoA + phosphatidate  (cytosol)

7. diacylglycerol kinase, EC 2.7.1.107
   ADP + phosphatidate → ATP + 1,2-Diacyl-sn-glycerol  (cytosol)

8. 1,2-diacylglycerol 3-glucosyltransferase, EC 2.4.1.157
   UDP-D-glucose + 1,2-Diacyl-sn-glycerol ⇌ UDP + 3-D-glucosyl-1,2-diacylglycerol  (cytosol)

9. hexosyltransferase, EC 2.4.1.208
   3-D-glucosyl-1,2-diacylglycerol + UDP-D-glucose ⇌ UDP + diglucosyl-diacylglycerol  (cytosol)

10. phosphatidylglycerol-membrane-oligosaccharide, EC 2.7.8.20
   diglucosyl-diacylglycerol + L-1-phosphatidyl-glycerol ⇌ 1,2-Diacyl-sn-glycerol + glycerophosphoglycoglycerolipid  (cytosol)

11. UDP-N-acetylmuramoyl-L-alanyl-D-glutamyl-meso-2,6-diaminoheptanedioate:D-alanyl-D-alanine ligase, EC 6.3.2.10
   ATP + D-alanyl-D-alanine + UDP-N-acetylmuramoyl-L-alanyl-D-glutamyl-meso-2,6-diaminopimelate → phosphate + ADP + UDP-N-acetylmuramoyl-L-alanyl-D-glutamyl-meso-2,6-diaminopimelyl-D-alanyl-D-alanine  (cytosol)

12. glycerol kinase, EC 2.7.1.30
   ATP + glycerol → ADP + sn-glycerol-3-phosphate  (cytosol)